De Novo Triacylglycerol Biosynthesis TG(22:0/14:0/10:0) (SMP0104743, PW105784)

Organism: Rattus norvegicus
Category: Metabolic

Reactions and transport
1. NADH + Dihydroxyacetone phosphate + Hydrogen Ion => NAD + Glycerol 3-phosphate; enzyme: Glycerol-3-phosphate dehydrogenase [NAD(+)], cytoplasmic (Gpd1l)
2. Docosanoyl-CoA + Glycerol 3-phosphate => Coenzyme A + LPA(22:0/0:0); enzyme: Glycerol-3-phosphate acyltransferase 2, mitochondrial (Gpat2)
3. Transport: LPA(22:0/0:0) [Mitochondrial Outer Membrane] => LPA(22:0/0:0) [Endoplasmic Reticulum Membrane]
4. Tetradecanoyl-CoA + LPA(22:0/0:0) => Coenzyme A + PA(22:0/14:0); enzyme: 1-acylglycerol-3-phosphate O-acyltransferase 1
5. Water + PA(22:0/14:0) => DG(22:0/14:0/0:0) + Phosphate; enzyme: Lipin 2
6. DG(22:0/14:0/0:0) + Decanoyl-CoA => Coenzyme A + TG(22:0/14:0/10:0); enzyme: Diacylglycerol O-acyltransferase (Dgat1)

Linked pathways
Glycolysis via Dihydroxyacetone phosphate

Proteins
Glycerol-3-phosphate dehydrogenase [NAD(+)] (Gpd1l, D3ZAP9); Glycerol-3-phosphate acyltransferase 2, mitochondrial (Gpat2, D3ZI76); 1-acylglycerol-3-phosphate O-acyltransferase 1; Lipin 2; Diacylglycerol O-acyltransferase 1 (Dgat1, Q9ERM3)

Metabolites
Coenzyme A; DG(22:0/14:0/0:0); Decanoyl-CoA; Dihydroxyacetone phosphate; Docosanoyl-CoA; Glycerol 3-phosphate; Hydrogen Ion; LPA(22:0/0:0); NAD; NADH; PA(22:0/14:0); Phosphate; TG(22:0/14:0/10:0); Tetradecanoyl-CoA; Water

Summary
A triglyceride (TG, triacylglycerol, TAG, or triacylglyceride) is an ester derived from glycerol and three fatty acids. Triglycerides are the main constituents of body fat in humans and other animals, as well as vegetable fat. They are also present in the blood to enable the bidirectional transference of adipose fat and blood glucose from the liver, and are a major component of human skin oils (Wikipedia). De novo biosynthesis of triglycerides is also known as the phosphatidic acid pathway, and it is mainly associated with the liver and adipose tissue. All membrane-localized enzymes are coloured dark green in the image. First, dihydroxyacetone phosphate (or glycerone phosphate) from glycolysis is used by the cytosolic enzyme glycerol-3-phosphate dehydrogenase [NAD(+)] to synthesize sn-glycerol 3-phosphate. Second, the mitochondrial outer membrane enzyme glycerol-3-phosphate acyltransferase esterifies an acyl-group to the sn-1 position of sn-glycerol 3-phosphate to form 1-acyl-sn-glycerol 3-phosphate (lysophosphatidic acid or LPA). The next three steps are localized to the endoplasmic reticulum membrane. The enzyme 1-acyl-sn-glycerol-3-phosphate acyltransferase converts LPA into phosphatidic acid (1,2-diacyl-sn-glycerol 3-phosphate) by esterifying an acyl-group to the sn-2 position of the glycerol backbone. Next, magnesium-dependent phosphatidate phosphatase catalyzes the conversion of phosphatidic acid into diacylglycerol. Last, the enzyme diacylglycerol O-acyltransferase synthesizes triacylglycerol from diacylglycerol and a fatty acyl-CoA.